Alanine and Aspartate Metabolism in an organism or community that the file does not name
Subsystem of E. coli iJR904 (bioasp/meneco-pp), a genome-scale metabolic model of an organism or community that the file does not name. It holds 7 reactions.
The model file names no subsystems; reactions are grouped by the subsystem or pathway that their identifiers have in BiGG, VMH, KEGG or MetaCyc, so a group may be only a fragment of its pathway.

reaction | equation | compartment | EC | gene rule | PMID
ALAR: Alanine racemase | ala-L <-> ala-D | cytosol | 5.1.1.1 | - | -
DAAD: D-Amino acid dehydrogenase | ala-D + FAD + H2O -> Pyruvate + FADH2 + Ammonium | cytosol | 1.4.99.1 | - | -
ALATA_L: L-alanine transaminase | 2-Oxoglutarate + ala-L <-> Pyruvate + glu-L | cytosol | 2.6.1.2 | - | -
ASPTA: Aspartate transaminase | 2-Oxoglutarate + asp-L <-> glu-L + Oxaloacetate | cytosol | 2.6.1.1 | - | -
ASNN: L-asparaginase | asn-L + H2O -> asp-L + Ammonium | cytosol | 3.5.1.1, 3.5.1.38, 3.5.5.4 | - | -
ASNS2: Asparagine synthetase | asp-L + ATP C10H12N5O13P3 + Ammonium -> H+ + Diphosphate + asn-L + AMP C10H12N5O7P | cytosol | 6.3.1.1, 6.3.5.4 | - | -
ASPT: L-aspartase | asp-L -> Ammonium + Fumarate | cytosol | 4.3.1.1 | - | -